One subsystem of AGORA2 Enterococcus faecalis R508, a genome-scale metabolic model of Enterococcus faecalis R508, version 2.01: 20 reactions and 21 genes.

1. 1,4-beta-D-Glucan glucohydrolase, EC 3.2.1.21
   cellobiose + H2O => 2 D-glucose  (cytosol)
   Genes: HMPREF1344_RS16385 or WP_025188649.1 or HMPREF1344_RS04025 or HMPREF1344_RS03260 or HMPREF1344_RS04000 or WP_010715114.1

2. D Glucose 1 phosphate D glucose 1 phosphate 6 phosphotransferase
   2 D-Glucose 1-phosphate + H+ <=> Alpha-D-Glucose 1,6-bisphosphate + D-glucose  (cytosol)
   Genes: WP_002419219.1

3. beta-glucosidase (methyl-alpha-D-glucoside), EC 3.2.1.21
   H2O + alpha-Methyl-D-glucoside <=> D-glucose + methanol  (cytosol)
   Genes: WP_010715114.1 or HMPREF1344_RS04000 or HMPREF1344_RS04025 or HMPREF1344_RS03260 or WP_025188649.1 or HMPREF1344_RS16385

4. beta-glucosidase, EC 3.2.1.21
   H2O + beta-Methylglucoside <=> D-glucose + methanol  (cytosol)
   Genes: WP_010715114.1 or HMPREF1344_RS03260 or HMPREF1344_RS04025 or HMPREF1344_RS04000 or WP_025188649.1 or HMPREF1344_RS16385

5. Maltose phosphorylase, EC 2.4.1.8
   Maltose + phosphate <=> beta D-Glucose 1-phosphate + D-glucose  (cytosol)
   Genes: unknown gene and (WP_025188637.1 or HMPREF1344_RS06655)

6. alpha,alpha-Trehalose:orthophosphate beta-D-glucosyltransferase, EC 2.4.1.64
   phosphate + Trehalose <=> beta D-Glucose 1-phosphate + D-glucose  (cytosol)
   Genes: unknown gene and (HMPREF1344_RS06655 or WP_025188637.1)

7. Sucrose:sucrose 1F-beta-D-fructosyltransferase
   2 Sucrose <=> 1F-beta-D-Fructosylsucrose + D-glucose  (cytosol)
   Genes: WP_002356538.1 or HMPREF1344_RS08595

8. Maltodextrin glucosidase (dextrin), EC 3.2.1.20
   Dextrin + 5 H2O => 6 D-glucose  (cytosol)
   Genes: WP_002419787.1

9. beta-fructofuranosidase, EC 3.2.1.26
   H2O + Sucrose 6-phosphate => D-Fructose + D-Glucose 6-phosphate  (cytosol)

10. trehalose 6-phosphate:phosphate b-D-glucosyltransferase, EC 2.4.1.216
   phosphate + alpha,alpha-Trehalose 6-phosphate <=> D-Glucose 1-phosphate + D-Glucose 6-phosphate  (cytosol)
   Genes: HMPREF1344_RS10365

11. 3 phospho D glyceroyl phosphate alpha D glucose 1 phosphate 6 phosphotransferase
   3-Phospho-D-glyceroyl phosphate + D-Glucose 1-phosphate => 3-Phospho-D-glycerate + Alpha-D-Glucose 1,6-bisphosphate  (cytosol)
   Genes: HMPREF1344_RS03390

12. Isomaltose 6-alpha-D-glucanohydrolase, EC 3.2.1.10
   H2O + Isomaltose, Brachiose => 2 D-glucose  (cytosol)
   Genes: WP_002419787.1

13. maltose-6-phosphate hydrolase, EC 3.2.1.122
   H2O + Maltose 6-phosphate => D-Glucose 6-phosphate + D-glucose  (cytosol)

14. Maltodextrin glucosidase (maltoheptaose), EC 3.2.1.1
   H2O + maltoheptaose => D-glucose + Maltohexaose  (cytosol)
   Genes: WP_002419787.1

15. Maltodextrin glucosidase (maltohexaose), EC 3.2.1.1
   H2O + Maltohexaose => D-glucose + maltopentaose  (cytosol)
   Genes: WP_002419787.1

16. Maltodextrin glucosidase (maltopentaose), EC 3.2.1.1
   H2O + maltopentaose => D-glucose + Maltotetraose  (cytosol)
   Genes: WP_002419787.1

17. Maltodextrin glucosidase (maltotetraose), EC 3.2.1.1
   H2O + Maltotetraose => D-glucose + maltotriose  (cytosol)
   Genes: WP_002419787.1

18. Maltodextrin Glucosidase (Maltotriose), EC 3.2.1.20
   H2O + maltotriose => D-glucose + Maltose  (cytosol)
   Genes: WP_002419787.1

19. Alpha-Glucosidase, EC 3.2.1.20
   H2O + Maltose => 2 D-glucose  (cytosol)
   Genes: WP_002419787.1 or HMPREF1344_RS11835 or WP_002420149.1

20. maltose O-acetyltransferase, EC 2.3.1.79
   Acetyl-CoA + Maltose <=> Acetyl-maltose + CoA  (cytosol)
   Genes: HMPREF1344_RS03475 or HMPREF1344_RS06215 or HMPREF1344_RS12520 or WP_002383873.1 or HMPREF1344_RS15080

Subsystem: Starch and sucrose metabolism